# Biosynthesis of nucleotide sugars - Janibacter zhangyanbonis G349
KEGG pathway jzh01250
Organism: Janibacter zhangyanbonis G349
Genes are placed on KEGG's reference pathway by orthology. The organism may not use every step.
Only part of this genome's gene assignments is listed here.
Class: Pathway map

UDP-GlcNAc biosynthesis, prokaryotes, Fru-6P => UDP-GlcNAc (module M00909, complete in this genome)
1. D-Fructose 6-phosphate => D-Glucosamine 6-phosphate. Reaction R00768.
2. D-Glucosamine 6-phosphate => alpha-D-Glucosamine 1-phosphate. Reaction R02060.
3. alpha-D-Glucosamine 1-phosphate => N-Acetyl-alpha-D-glucosamine 1-phosphate. Acetyl-CoA + alpha-D-Glucosamine 1-phosphate <=> CoA + N-Acetyl-alpha-D-glucosamine 1-phosphate (R05332, EC 2.3.1.157). Catalysed by bifunctional UDP-N-acetylglucosamine pyrophosphorylase / glucosamine-1-phosphate N-acetyltransferase: glmU (ACQBJO_13115).
4. N-Acetyl-alpha-D-glucosamine 1-phosphate => UDP-N-acetyl-alpha-D-glucosamine. UTP + N-Acetyl-alpha-D-glucosamine 1-phosphate <=> Diphosphate + UDP-N-acetyl-alpha-D-glucosamine (R00416, EC 2.7.7.23). Catalysed by bifunctional UDP-N-acetylglucosamine pyrophosphorylase / glucosamine-1-phosphate N-acetyltransferase: glmU.

Further reactions
alpha-D-Glucose 6-phosphate => D-Glucose 1-phosphate. D-Glucose 1-phosphate <=> alpha-D-Glucose 6-phosphate (R00959, EC 5.4.2.2). Catalysed by phosphoglucomutase: pgm (ACQBJO_15150).

Modules complete in this genome
UDP-GlcNAc biosynthesis, prokaryotes, Fru-6P => UDP-GlcNAc (M00909)
UDP-MurNAc biosynthesis, Fru-6P => UDP-MurNAc (M00995)
